Pathway: Fatty acid biosynthesis - Escherichia coli O157:H7 EDL933 (EHEC)
KEGG pathway ece00061
Organism: Escherichia coli O157:H7 EDL933 (EHEC) (Prokaryotes > Bacteria > Enterobacteria > Escherichia)
Projected from a reference pathway through KEGG orthologs, so not all of it need apply to this organism.
Class: Metabolism > Lipid metabolism

Fatty acid biosynthesis, elongation (module M00083, complete in this genome):
1. Acetyl-[acyl-carrier protein] + Malonyl-[acyl-carrier protein] => Acetoacetyl-[acp]. Acetyl-[acyl-carrier protein] + Malonyl-[acyl-carrier protein] <=> Acetoacetyl-[acp] + CO2 + Acyl-carrier protein (R04355, EC 2.3.1.179, 2.3.1.41). Catalysed by 3-oxoacyl-[acyl-carrier-protein] synthase I: fabB (Z3586), Z4863; 3-oxoacyl-[acyl-carrier-protein] synthase II: fabF (Z1734), Z4866.
2. Acetoacetyl-[acp] <=> (3R)-3-Hydroxybutanoyl-[acyl-carrier protein]. (3R)-3-Hydroxybutanoyl-[acyl-carrier protein] + NADP+ <=> Acetoacetyl-[acp] + NADPH + H+ (R04533, EC 1.1.1.100). Catalysed by 3-oxoacyl-[acyl-carrier protein] reductase: fabG (Z1732), Z4865.
3. (3R)-3-Hydroxybutanoyl-[acyl-carrier protein] <=> But-2-enoyl-[acyl-carrier protein]. (3R)-3-Hydroxybutanoyl-[acyl-carrier protein] <=> But-2-enoyl-[acyl-carrier protein] + H2O (R04428, EC 4.2.1.59). Catalysed by 3-hydroxyacyl-[acyl-carrier protein] dehydratase / trans-2-decenoyl-[acyl-carrier protein] isomerase: fabA (Z1304); 3-hydroxyacyl-[acyl-carrier-protein] dehydratase: fabZ (Z0192).
4. But-2-enoyl-[acyl-carrier protein] <=> Butyryl-[acp]. Butyryl-[acp] + NAD+ <=> But-2-enoyl-[acyl-carrier protein] + NADH + H+ (R04429, EC 1.3.1.9). Catalysed by enoyl-[acyl-carrier protein] reductase I: fabI (Z2512). Alternatively: Butyryl-[acp] + NADP+ <=> But-2-enoyl-[acyl-carrier protein] + NADPH + H+ (R04430, EC 1.3.1.10). Catalysed by enoyl-[acyl-carrier protein] reductase I: fabI.
5. Butyryl-[acp] + Malonyl-[acyl-carrier protein] => 3-Oxohexanoyl-[acp]. Butyryl-[acp] + Malonyl-[acyl-carrier protein] <=> 3-Oxohexanoyl-[acp] + CO2 + Acyl-carrier protein (R04952, EC 2.3.1.179, 2.3.1.41). Catalysed by 3-oxoacyl-[acyl-carrier-protein] synthase I: fabB, Z4863; 3-oxoacyl-[acyl-carrier-protein] synthase II: fabF, Z4866.
6. 3-Oxohexanoyl-[acp] <=> (3R)-3-Hydroxyhexanoyl-[acyl-carrier protein]. (3R)-3-Hydroxyhexanoyl-[acyl-carrier protein] + NADP+ <=> 3-Oxohexanoyl-[acp] + NADPH + H+ (R04953, EC 1.1.1.100). Catalysed by 3-oxoacyl-[acyl-carrier protein] reductase: fabG, Z4865.
7. (3R)-3-Hydroxyhexanoyl-[acyl-carrier protein] <=> trans-Hex-2-enoyl-[acp]. (3R)-3-Hydroxyhexanoyl-[acyl-carrier protein] <=> trans-Hex-2-enoyl-[acp] + H2O (R04954, EC 4.2.1.59). Catalysed by 3-hydroxyacyl-[acyl-carrier protein] dehydratase / trans-2-decenoyl-[acyl-carrier protein] isomerase: fabA; 3-hydroxyacyl-[acyl-carrier-protein] dehydratase: fabZ.
8. trans-Hex-2-enoyl-[acp] <=> Hexanoyl-[acp]. Hexanoyl-[acp] + NAD+ <=> trans-Hex-2-enoyl-[acp] + NADH + H+ (R04955, EC 1.3.1.9). Catalysed by enoyl-[acyl-carrier protein] reductase I: fabI. Alternatively: Hexanoyl-[acp] + NADP+ <=> trans-Hex-2-enoyl-[acp] + NADPH + H+ (R04956, EC 1.3.1.10). Catalysed by enoyl-[acyl-carrier protein] reductase I: fabI.
9. Hexanoyl-[acp] + Malonyl-[acyl-carrier protein] => 3-Oxooctanoyl-[acp]. Hexanoyl-[acp] + Malonyl-[acyl-carrier protein] <=> 3-Oxooctanoyl-[acp] + CO2 + Acyl-carrier protein (R04957, EC 2.3.1.179, 2.3.1.41). Catalysed by 3-oxoacyl-[acyl-carrier-protein] synthase I: fabB, Z4863; 3-oxoacyl-[acyl-carrier-protein] synthase II: fabF, Z4866.
10. 3-Oxooctanoyl-[acp] <=> (3R)-3-Hydroxyoctanoyl-[acyl-carrier protein]. (3R)-3-Hydroxyoctanoyl-[acyl-carrier protein] + NADP+ <=> 3-Oxooctanoyl-[acp] + NADPH + H+ (R04536, EC 1.1.1.100). Catalysed by 3-oxoacyl-[acyl-carrier protein] reductase: fabG, Z4865.
11. (3R)-3-Hydroxyoctanoyl-[acyl-carrier protein] <=> trans-Oct-2-enoyl-[acp]. (3R)-3-Hydroxyoctanoyl-[acyl-carrier protein] <=> trans-Oct-2-enoyl-[acp] + H2O (R04537, EC 4.2.1.59). Catalysed by 3-hydroxyacyl-[acyl-carrier protein] dehydratase / trans-2-decenoyl-[acyl-carrier protein] isomerase: fabA; 3-hydroxyacyl-[acyl-carrier-protein] dehydratase: fabZ.
12. trans-Oct-2-enoyl-[acp] <=> Octanoyl-[acp]. Octanoyl-[acp] + NAD+ <=> trans-Oct-2-enoyl-[acp] + NADH + H+ (R04958, EC 1.3.1.9). Catalysed by enoyl-[acyl-carrier protein] reductase I: fabI. Alternatively: Octanoyl-[acp] + NADP+ <=> trans-Oct-2-enoyl-[acp] + NADPH + H+ (R04959, EC 1.3.1.10). Catalysed by enoyl-[acyl-carrier protein] reductase I: fabI.
13. Octanoyl-[acp] + Malonyl-[acyl-carrier protein] => 3-Oxodecanoyl-[acp]. Octanoyl-[acp] + Malonyl-[acyl-carrier protein] <=> 3-Oxodecanoyl-[acp] + CO2 + Acyl-carrier protein (R04960, EC 2.3.1.179, 2.3.1.41). Catalysed by 3-oxoacyl-[acyl-carrier-protein] synthase I: fabB, Z4863; 3-oxoacyl-[acyl-carrier-protein] synthase II: fabF, Z4866.
14. 3-Oxodecanoyl-[acp] <=> (3R)-3-Hydroxydecanoyl-[acyl-carrier protein]. (3R)-3-Hydroxydecanoyl-[acyl-carrier protein] + NADP+ <=> 3-Oxodecanoyl-[acp] + NADPH (R04534, EC 1.1.1.100). Catalysed by 3-oxoacyl-[acyl-carrier protein] reductase: fabG, Z4865.
15. (3R)-3-Hydroxydecanoyl-[acyl-carrier protein] <=> trans-Dec-2-enoyl-[acp]. (3R)-3-Hydroxydecanoyl-[acyl-carrier protein] <=> trans-Dec-2-enoyl-[acp] + H2O (R04535, EC 4.2.1.59). Catalysed by 3-hydroxyacyl-[acyl-carrier protein] dehydratase / trans-2-decenoyl-[acyl-carrier protein] isomerase: fabA; 3-hydroxyacyl-[acyl-carrier-protein] dehydratase: fabZ.
16. trans-Dec-2-enoyl-[acp] <=> Decanoyl-[acp]. Decanoyl-[acp] + NAD+ <=> trans-Dec-2-enoyl-[acp] + NADH + H+ (R04961, EC 1.3.1.9). Catalysed by enoyl-[acyl-carrier protein] reductase I: fabI. Alternatively: Decanoyl-[acp] + NADP+ <=> trans-Dec-2-enoyl-[acp] + NADPH + H+ (R04962, EC 1.3.1.10). Catalysed by enoyl-[acyl-carrier protein] reductase I: fabI.
17. Decanoyl-[acp] + Malonyl-[acyl-carrier protein] => 3-Oxododecanoyl-[acp]. Decanoyl-[acp] + Malonyl-[acyl-carrier protein] <=> 3-Oxododecanoyl-[acp] + CO2 + Acyl-carrier protein (R04963, EC 2.3.1.179, 2.3.1.41). Catalysed by 3-oxoacyl-[acyl-carrier-protein] synthase I: fabB, Z4863; 3-oxoacyl-[acyl-carrier-protein] synthase II: fabF, Z4866.
18. 3-Oxododecanoyl-[acp] <=> (3R)-3-Hydroxydodecanoyl-[acyl-carrier protein]. (3R)-3-Hydroxydodecanoyl-[acyl-carrier protein] + NADP+ <=> 3-Oxododecanoyl-[acp] + NADPH + H+ (R04964, EC 1.1.1.100). Catalysed by 3-oxoacyl-[acyl-carrier protein] reductase: fabG, Z4865.
19. (3R)-3-Hydroxydodecanoyl-[acyl-carrier protein] <=> trans-Dodec-2-enoyl-[acp]. (3R)-3-Hydroxydodecanoyl-[acyl-carrier protein] <=> trans-Dodec-2-enoyl-[acp] + H2O (R04965, EC 4.2.1.59). Catalysed by 3-hydroxyacyl-[acyl-carrier protein] dehydratase / trans-2-decenoyl-[acyl-carrier protein] isomerase: fabA; 3-hydroxyacyl-[acyl-carrier-protein] dehydratase: fabZ.
20. trans-Dodec-2-enoyl-[acp] <=> Dodecanoyl-[acyl-carrier protein]. Dodecanoyl-[acyl-carrier protein] + NAD+ <=> trans-Dodec-2-enoyl-[acp] + NADH + H+ (R04724, EC 1.3.1.9). Catalysed by enoyl-[acyl-carrier protein] reductase I: fabI. Alternatively: Dodecanoyl-[acyl-carrier protein] + NADP+ <=> trans-Dodec-2-enoyl-[acp] + NADPH + H+ (R04725, EC 1.3.1.10). Catalysed by enoyl-[acyl-carrier protein] reductase I: fabI.
21. Dodecanoyl-[acyl-carrier protein] + Malonyl-[acyl-carrier protein] => 3-Oxotetradecanoyl-[acp]. Dodecanoyl-[acyl-carrier protein] + Malonyl-[acyl-carrier protein] <=> 3-Oxotetradecanoyl-[acp] + CO2 + Acyl-carrier protein (R04726, EC 2.3.1.179, 2.3.1.41). Catalysed by 3-oxoacyl-[acyl-carrier-protein] synthase I: fabB, Z4863; 3-oxoacyl-[acyl-carrier-protein] synthase II: fabF, Z4866.
22. 3-Oxotetradecanoyl-[acp] <=> (3R)-3-Hydroxytetradecanoyl-[acyl-carrier protein]. (3R)-3-Hydroxytetradecanoyl-[acyl-carrier protein] + NADP+ <=> 3-Oxotetradecanoyl-[acp] + NADPH + H+ (R04566, EC 1.1.1.100). Catalysed by 3-oxoacyl-[acyl-carrier protein] reductase: fabG, Z4865.
23. (3R)-3-Hydroxytetradecanoyl-[acyl-carrier protein] <=> trans-Tetradec-2-enoyl-[acp]. (3R)-3-Hydroxytetradecanoyl-[acyl-carrier protein] <=> trans-Tetradec-2-enoyl-[acp] + H2O (R04568, EC 4.2.1.59). Catalysed by 3-hydroxyacyl-[acyl-carrier protein] dehydratase / trans-2-decenoyl-[acyl-carrier protein] isomerase: fabA; 3-hydroxyacyl-[acyl-carrier-protein] dehydratase: fabZ.
24. trans-Tetradec-2-enoyl-[acp] <=> Tetradecanoyl-[acp]. Tetradecanoyl-[acp] + NAD+ <=> trans-Tetradec-2-enoyl-[acp] + NADH + H+ (R04966, EC 1.3.1.9). Catalysed by enoyl-[acyl-carrier protein] reductase I: fabI. Alternatively: Tetradecanoyl-[acp] + NADP+ <=> trans-Tetradec-2-enoyl-[acp] + NADPH + H+ (R04967, EC 1.3.1.10). Catalysed by enoyl-[acyl-carrier protein] reductase I: fabI.
25. Tetradecanoyl-[acp] + Malonyl-[acyl-carrier protein] => 3-Oxohexadecanoyl-[acp]. Tetradecanoyl-[acp] + Malonyl-[acyl-carrier protein] <=> 3-Oxohexadecanoyl-[acp] + CO2 + Acyl-carrier protein (R04968, EC 2.3.1.179, 2.3.1.41). Catalysed by 3-oxoacyl-[acyl-carrier-protein] synthase I: fabB, Z4863; 3-oxoacyl-[acyl-carrier-protein] synthase II: fabF, Z4866.
26. 3-Oxohexadecanoyl-[acp] <=> (3R)-3-Hydroxypalmitoyl-[acyl-carrier protein]. (3R)-3-Hydroxypalmitoyl-[acyl-carrier protein] + NADP+ <=> 3-Oxohexadecanoyl-[acp] + NADPH + H+ (R04543, EC 1.1.1.100). Catalysed by 3-oxoacyl-[acyl-carrier protein] reductase: fabG, Z4865.
27. (3R)-3-Hydroxypalmitoyl-[acyl-carrier protein] <=> trans-Hexadec-2-enoyl-[acp]. (3R)-3-Hydroxypalmitoyl-[acyl-carrier protein] <=> trans-Hexadec-2-enoyl-[acp] + H2O (R04544, EC 4.2.1.59). Catalysed by 3-hydroxyacyl-[acyl-carrier protein] dehydratase / trans-2-decenoyl-[acyl-carrier protein] isomerase: fabA; 3-hydroxyacyl-[acyl-carrier-protein] dehydratase: fabZ.
28. trans-Hexadec-2-enoyl-[acp] <=> Hexadecanoyl-[acp]. Hexadecanoyl-[acp] + NAD+ <=> trans-Hexadec-2-enoyl-[acp] + NADH + H+ (R04969, EC 1.3.1.9). Catalysed by enoyl-[acyl-carrier protein] reductase I: fabI. Alternatively: Hexadecanoyl-[acp] + NADP+ <=> trans-Hexadec-2-enoyl-[acp] + NADPH + H+ (R04970, EC 1.3.1.10). Catalysed by enoyl-[acyl-carrier protein] reductase I: fabI.

Fatty acid biosynthesis, initiation (module M00082, complete in this genome):
1. Acetyl-CoA <=> Malonyl-CoA. ATP + Acetyl-CoA + HCO3- <=> ADP + Orthophosphate + Malonyl-CoA (R00742, EC 6.4.1.2). Catalysed by acetyl-CoA carboxylase, biotin carboxylase subunit: accC (Z4616); acetyl-CoA carboxylase carboxyl transferase subunit alpha: accA (Z0197); acetyl-CoA carboxylase carboxyl transferase subunit beta: accD (Z3578); acetyl-CoA carboxylase biotin carboxyl carrier protein: accB (Z4615).
2. Malonyl-CoA => Malonyl-[acyl-carrier protein]. Malonyl-CoA + Acyl-carrier protein <=> CoA + Malonyl-[acyl-carrier protein] (R01626, EC 2.3.1.39). Catalysed by [acyl-carrier-protein] S-malonyltransferase: fabD (Z1731).
3. From the substrate of step 1: Acetyl-CoA => Acetyl-[acyl-carrier protein]. Reaction R01624. No gene is listed for this step.
4. Acetyl-[acyl-carrier protein] + Malonyl-[acyl-carrier protein] => Acetoacetyl-[acp]. Reaction R04355 (fabB, Z4863, fabF, Z4866), as in step 1 of module M00083.
Alternative to steps 3-4: Acetyl-CoA + Malonyl-[acyl-carrier protein] => Acetoacetyl-[acp]. Acetyl-CoA + Malonyl-[acyl-carrier protein] <=> Acetoacetyl-[acp] + CoA + CO2 (R10707, EC 2.3.1.180). Catalysed by 3-oxoacyl-[acyl-carrier-protein] synthase III: fabH (Z1730).

Further reactions:
Hexadecanoic acid => Palmitoyl-CoA. ATP + Hexadecanoic acid + CoA <=> AMP + Palmitoyl-CoA + Diphosphate (R01280, EC 6.2.1.3). Catalysed by long-chain-fatty-acid---CoA ligase: fadD (Z2848).
Acyl-[acyl-carrier protein] + Malonyl-[acyl-carrier protein] => 3-Oxoacyl-[acyl-carrier protein]. Acyl-[acyl-carrier protein] + Malonyl-[acyl-carrier protein] <=> 3-Oxoacyl-[acyl-carrier protein] + CO2 + Acyl-carrier protein (R02768, EC 2.3.1.179, 2.3.1.41). Catalysed by 3-oxoacyl-[acyl-carrier-protein] synthase I: fabB, Z4863; 3-oxoacyl-[acyl-carrier-protein] synthase II: fabF, Z4866.
3-Oxoacyl-[acyl-carrier protein] <=> (3R)-3-Hydroxyacyl-[acyl-carrier protein]. (3R)-3-Hydroxyacyl-[acyl-carrier protein] + NADP+ <=> 3-Oxoacyl-[acyl-carrier protein] + NADPH + H+ (R02767, EC 1.1.1.100). Catalysed by 3-oxoacyl-[acyl-carrier protein] reductase: fabG, Z4865.
(3R)-3-Hydroxyacyl-[acyl-carrier protein] <=> trans-2,3-Dehydroacyl-[acyl-carrier protein]. (3R)-3-Hydroxyacyl-[acyl-carrier protein] <=> trans-2,3-Dehydroacyl-[acyl-carrier protein] + H2O (R10208, EC 4.2.1.59). Catalysed by 3-hydroxyacyl-[acyl-carrier protein] dehydratase / trans-2-decenoyl-[acyl-carrier protein] isomerase: fabA; 3-hydroxyacyl-[acyl-carrier-protein] dehydratase: fabZ.
trans-2,3-Dehydroacyl-[acyl-carrier protein] <=> Acyl-[acyl-carrier protein]. Acyl-[acyl-carrier protein] + NAD+ <=> trans-2,3-Dehydroacyl-[acyl-carrier protein] + NADH + H+ (R01403, EC 1.3.1.9). Catalysed by enoyl-[acyl-carrier protein] reductase I: fabI.
trans-2,3-Dehydroacyl-[acyl-carrier protein] <=> Acyl-[acyl-carrier protein]. Acyl-[acyl-carrier protein] + NADP+ <=> trans-2,3-Dehydroacyl-[acyl-carrier protein] + NADPH + H+ (R01404, EC 1.3.1.10). Catalysed by enoyl-[acyl-carrier protein] reductase I: fabI.
Hexadecanoyl-[acp] + Malonyl-[acyl-carrier protein] => 3-Oxostearoyl-[acp]. Hexadecanoyl-[acp] + Malonyl-[acyl-carrier protein] <=> 3-Oxostearoyl-[acp] + Acyl-carrier protein + CO2 (R07762, EC 2.3.1.179, 2.3.1.41). Catalysed by 3-oxoacyl-[acyl-carrier-protein] synthase I: fabB, Z4863; 3-oxoacyl-[acyl-carrier-protein] synthase II: fabF, Z4866.
3-Oxostearoyl-[acp] <=> (3R)-3-Hydroxyoctadecanoyl-[acyl-carrier protein]. 3-Oxostearoyl-[acp] + NADPH + H+ <=> (3R)-3-Hydroxyoctadecanoyl-[acyl-carrier protein] + NADP+ (R07763, EC 1.1.1.100). Catalysed by 3-oxoacyl-[acyl-carrier protein] reductase: fabG, Z4865.
(3R)-3-Hydroxyoctadecanoyl-[acyl-carrier protein] <=> (2E)-Octadecenoyl-[acp]. (3R)-3-Hydroxyoctadecanoyl-[acyl-carrier protein] <=> (2E)-Octadecenoyl-[acp] + H2O (R07764, EC 2.3.1.-, 4.2.1.-). Catalysed by 3-hydroxyacyl-[acyl-carrier-protein] dehydratase: fabZ.
(2E)-Octadecenoyl-[acp] <=> Octadecanoyl-[acyl-carrier protein]. (2E)-Octadecenoyl-[acp] + NADH + H+ <=> Octadecanoyl-[acyl-carrier protein] + NAD+ (R07765, EC 1.3.1.9). Catalysed by enoyl-[acyl-carrier protein] reductase I: fabI.
trans-Dec-2-enoyl-[acp] <=> cis-Dec-3-enoyl-[acp] (R07639, EC 5.3.3.14). Catalysed by 3-hydroxyacyl-[acyl-carrier protein] dehydratase / trans-2-decenoyl-[acyl-carrier protein] isomerase: fabA.
Long-chain fatty acid => Long-chain acyl-CoA. ATP + Long-chain fatty acid + CoA <=> AMP + Diphosphate + Long-chain acyl-CoA (R00390, EC 6.2.1.3). Catalysed by long-chain-fatty-acid---CoA ligase: fadD.

Other genes on the map:
Z1547: putative acyl-carrier protein [K02078]
acpP (Z1733): acyl carrier protein [K02078]
Z4853: putative acyl carrier protein [K02078]
Z4854: putative acyl carrier protein [K02078]

Compounds on the reference map, across all species:
Acetyl-CoA; Malonyl-CoA; Palmitoyl-CoA; Acyl-[acyl-carrier protein]; Acyl-carrier protein; Hexadecanoic acid; Malonate; Long-chain fatty acid; 3-Oxoacyl-[acyl-carrier protein]; trans-2,3-Dehydroacyl-[acyl-carrier protein]; (9Z)-Octadecenoic acid; Oleoyl-[acyl-carrier protein]; Malonyl-[acyl-carrier protein]; (3R)-3-Hydroxyacyl-[acyl-carrier protein]; Octadecanoic acid; Decanoic acid; Dodecanoic acid; Long-chain acyl-CoA; Acetyl-[acyl-carrier protein]; Octadecanoyl-[acyl-carrier protein]; cis-Dec-3-enoyl-[acp]; But-2-enoyl-[acyl-carrier protein]; (3R)-3-Hydroxybutanoyl-[acyl-carrier protein]; (3R)-3-Hydroxydecanoyl-[acyl-carrier protein]; (3R)-3-Hydroxyoctanoyl-[acyl-carrier protein]; (3R)-3-Hydroxypalmitoyl-[acyl-carrier protein]; (3R)-3-Hydroxytetradecanoyl-[acyl-carrier protein]; Dodecanoyl-[acyl-carrier protein]; Acetoacetyl-[acp]; Butyryl-[acp]; 3-Oxohexanoyl-[acp]; (3R)-3-Hydroxyhexanoyl-[acyl-carrier protein]; trans-Hex-2-enoyl-[acp]; Hexanoyl-[acp]; 3-Oxooctanoyl-[acp]; trans-Oct-2-enoyl-[acp]; Octanoyl-[acp]; 3-Oxodecanoyl-[acp]; trans-Dec-2-enoyl-[acp]; Decanoyl-[acp]; 3-Oxododecanoyl-[acp]; (3R)-3-Hydroxydodecanoyl-[acyl-carrier protein]; trans-Dodec-2-enoyl-[acp]; 3-Oxotetradecanoyl-[acp]; trans-Tetradec-2-enoyl-[acp]; Tetradecanoyl-[acp]; 3-Oxohexadecanoyl-[acp]; trans-Hexadec-2-enoyl-[acp]; Hexadecanoyl-[acp]; Octanoic acid; Tetradecanoic acid; (9Z)-Hexadecenoic acid; 3-Oxostearoyl-[acp]; (3R)-3-Hydroxyoctadecanoyl-[acyl-carrier protein]; (2E)-Octadecenoyl-[acp]; Hexadecenoyl-[acyl-carrier protein]; Long-chain acyl-[acyl-carrier protein]; n-7 Unsaturated acyl-[acyl-carrier protein]

Modules complete in this genome:
beta-Oxidation, acyl-CoA synthesis (M00086)
Fatty acid biosynthesis, initiation (M00082)
Fatty acid biosynthesis, elongation (M00083)

Related pathways:
Citrate cycle (TCA cycle); Fatty acid degradation; beta-Alanine metabolism; Glycerolipid metabolism; Glycerophospholipid metabolism; Pyruvate metabolism; Lipoic acid metabolism
